One subsystem of AGORA2 Salmonella enterica subsp enterica serovar Typhi str BL196, a genome-scale metabolic model of Salmonella enterica subsp enterica serovar Typhi str BL196, version 2.01: 13 reactions and 21 genes.

- L-cysteinylglycine + H2O → L-cysteine + Glycine in the cytosol. Alanyl Aminopeptidase (Cys-Gly) (EC 3.4.11.1, 3.4.11.2, 3.4.11.23, 3.4.13.-, 3.4.13.18), encoded by (WP_001018214.1 or STBL196_RS0109160) or STBL196_RS0100395 or STBL196_RS0112635 or STBL196_RS0101395 or (WP_000133543.1 or STBL196_RS0113545) or STBL196_RS0100125.
- ATP + L-cysteine + L-glutamate → ADP + gamma-L-Glutamyl-L-cysteine + H+ + phosphate in the cytosol. Gamma-Glutamylcysteine Synthetase (EC 6.3.2.2), encoded by STBL196_RS0121980 or WP_000611827.1 or WP_001196914.1.
- ATP + gamma-L-Glutamyl-L-cysteine + Glycine → ADP + Reduced glutathione + H+ + phosphate in the cytosol. Glutathione Synthetase (EC 6.3.2.3), no gene assigned.
- 15(S)-HPETE(1-) + 2 Reduced glutathione ⇌ Oxidized glutathione + H2O + (15S)-15-Hydroxy-5,8,11-cis-13-trans-eicosatetraenoate in the cytosol. Glutathione: 15-HPETE oxidoreductase, encoded by WP_001181565.1 or STBL196_RS0115280.
- 2 Reduced glutathione + NADP+ ⇌ Oxidized glutathione + H+ + NADPH in the cytosol. glutathione disulfide reductase (EC 1.8.1.7), encoded by STBL196_RS0120615.
- 2 Reduced glutathione + Hydrogen peroxide → Oxidized glutathione + 2 H2O in the cytosol. Glutathione Peroxidase (EC 1.11.1.9), encoded by (STBL196_RS0115280 or WP_001181565.1) or (WP_001181565.1 or STBL196_RS0115280).
- (gamma-Glutamylcysteine)n-glycine + Reduced glutathione ⇌ [Glu(-Cys)]n+1-Gly + Glycine in the cytosol. Glutathione:poly(4-glutamyl-cysteinyl)glycine 4-glutamylcysteinyltransferase, encoded by WP_000805086.1.
- gamma-L-Glutamyl-L-cysteine → 5-oxoprolinate + L-cysteine in the cytosol. (5-L-Glutamyl)-L-Amino-Acid 5-Glutamyltransferase (Cyclizing) (EC 2.3.2.4), encoded by WP_001219167.1.
- 5-oxoprolinate + ATP + 2 H2O → ADP + L-glutamate + H+ + phosphate in the cytosol. 5-Oxoproline Amidohydrolase (ATP-Hydrolysing) (Ir) (EC 3.5.2.9), encoded by STBL196_RS0109260 or WP_000105550.1.
- L-3-Cyanoalanine + L-glutamate + H+ ⇌ gamma-Glutamyl-beta-cyanoalanine + H2O in the cytosol. (5-Glutamyl)-peptide:amino-acid 5-glutamyltransferase (EC 2.3.2.2), encoded by STBL196_RS0105145.
- L-3-Cyanoalanine + L-glutamate + 2 H+ → gamma-Glutamyl-3-aminopropiononitrile + CO2 + H2O in the cytosol. (5-Glutamyl)-peptide:amino-acid 5-glutamyltransferase (EC 2.3.2.2), encoded by STBL196_RS0105145.
- L-cysteinylglycine + L-glutamate → Reduced glutathione + H2O in the cytosol. Gamma-glutamyltransferase (EC 2.3.2.2), encoded by STBL196_RS0105145.
- N1,N8-Bis(glutathionyl)spermidine + Hydroperoxide ⇌ H2O + ROH + Trypanothione disulfide in the cytosol. trypanothione:hydroperoxide oxidoreductase, encoded by WP_000152297.1 or WP_001068686.1.

Subsystem: Glutathione metabolism